Methane metabolism in Bacteroides intestinalis (metagenomic species pangenome msp_0008)
Subsystem of Gut microbiome atlas model msp_0008, a genome-scale metabolic model of Bacteroides intestinalis (metagenomic species pangenome msp_0008). It holds 9 reactions.
The model file names no subsystems; reactions are grouped by the subsystem or pathway that their identifiers have in BiGG, VMH, KEGG or MetaCyc, so a group may be only a fragment of its pathway.

1. rxn03644, EC 5.-.-.-
   D-arabino-6-Phospho-hex-3-ulose <=> D-fructose-6-phosphate  (cytosol)

2. ATP:D-fructose-6-phosphate 1-phosphotransferase (rxn00545), EC 2.7.1.11
   ATP + D-fructose-6-phosphate => ADP + D-fructose-1,6-bisphosphate  (cytosol)

3. D-Fructose-1,6-bisphosphate 1-phosphohydrolase (rxn00549), EC 3.1.3.11
   H2O + D-fructose-1,6-bisphosphate => Phosphate + H+ + D-fructose-6-phosphate  (cytosol)

4. D-Fructose-1,6-bisphosphate D-glyceraldehyde-3-phosphate-lyase (rxn00786), EC 4.1.2.13
   D-fructose-1,6-bisphosphate <=> Glycerone-phosphate + Glyceraldehyde3-phosphate  (cytosol)

5. S-(hydroxymethyl)glutathione dehydrogenase (rxn04792), EC 1.1.1.284
   NAD + S-(Hydroxymethyl)glutathione => NADH + H+ + S-Formylglutathione  (cytosol)

6. S-Formylglutathione hydrolase (rxn00377), EC 3.1.2.12
   H2O + S-Formylglutathione => GSH + Formate + H+  (cytosol)

7. Formate:NADP+ oxidoreductase (rxn00103), EC 1.2.1.43
   NADP + Formate => NADPH + CO2  (cytosol)

8. rxn07849, EC 1.2.99.5
   H2O + Formylmethanofuran <=> Formate + Methanofuran  (cytosol)

9. Hydrogen:(acceptor) oxidoreductase (rxn06299), EC 1.12.98.1
   Coenzyme F420 + H2 => Reduced coenzyme F420  (cytosol)